Cardiolipin Biosynthesis CL(18:0/18:0/20:1(11Z)/22:0) (SMP0081289, PW082305)

Organism: Arabidopsis thaliana
Category: Metabolite Pathway / Metabolic

Summary:
Cardiolipin (CL) is an important component of the inner mitochondrial membrane, and it is essential for the optimal function of numerous enzymes that are involved in mitochondrial energy metabolism (Wikipedia). Cardiolipin biosynthesis occurs mainly in the mitochondria. All membrane-localized enzymes are coloured dark green in the image. First, dihydroxyacetone phosphate (or glycerone phosphate) from glycolysis is used by the chloroplastic enzyme glycerol-3-phosphate dehydrogenase [NAD(+)] to synthesize sn-glycerol 3-phosphate. Second, the mitochondrial enzyme glycerol-3-phosphate acyltransferase esterifies an acyl-group to the sn-1 position of sn-glycerol 3-phosphate to form 1-acyl-sn-glycerol 3-phosphate (lysophosphatidic acid or LPA). Third, the enzyme 1-acyl-sn-glycerol-3-phosphate acyltransferase converts LPA into phosphatidic acid (PA or 1,2-diacyl-sn-glycerol 3-phosphate) by esterifying an acyl-group to the sn-2 position of the glycerol backbone. PA is then transferred to the inner mitochondrial membrane to continue cardiolipin synthesis. Fourth, magnesium-dependent phosphatidate cytidylyltransferase catalyzes the conversion of PA into CDP-diacylglycerol. Fifth, CDP-diacylglycerol--glycerol-3-phosphate 3-phosphatidyltransferase synthesizes phosphatidylglycerophosphate (PGP). Sixth, phosphatidylglycerophosphatase and protein-tyrosine phosphatase dephosphorylates PGP to form phosphatidylglycerol (PG). Last, cardiolipin synthase catalyzes the synthesis of cardiolipin by transferring a phosphatidyl group from a second CDP-diacylglycerol to PG. It requires a divalent metal cation cofactor.

Reactions:
1. NADH + Dihydroxyacetone phosphate + Hydrogen Ion => NAD + Glycerol 3-phosphate; enzyme: Glycerol-3-phosphate dehydrogenase [NAD(+)], chloroplastic (DHAPRD)
2. Stearoyl-CoA + Glycerol 3-phosphate => Coenzyme A + LPA(18:0/0:0); enzyme: glycerol-3-phosphate acyltransferase 1 (GPAT1)
3. Stearoyl-CoA + LPA(18:0/0:0) => Coenzyme A + PA(18:0/18:0); enzyme: 1-acyl-sn-glycerol-3-phosphate acyltransferase 3 (LPAT3)
4. Transport: PA(18:0/18:0) [Mitochondrial Outer Membrane] => PA(18:0/18:0) [Mitochondrial Inner Membrane]
5. Cytidine triphosphate + PA(18:0/18:0) => Pyrophosphate + CDP-DG(18:0/18:0); enzyme: Phosphatidate cytidylyltransferase 1 (CDS1); EC 2.7.7.41
6. CDP-DG(18:0/18:0) + Glycerol 3-phosphate => Cytidine monophosphate + PGP(18:0/18:0); enzyme: CDP-diacylglycerol--glycerol-3-phosphate 3-phosphatidyltransferase 1, chloroplastic (PGP1); EC 2.7.8.5
7. Water + PGP(18:0/18:0) => PG(18:0/18:0) + Phosphate; enzyme: Putative dual specificity protein phosphatase DSP8 (AT2G35680)
8. PG(18:0/18:0) + CDP-DG(20:1(11Z)/22:0) => Cytidine monophosphate + CL(18:0/18:0/20:1(11Z)/22:0); enzyme: Cardiolipin synthase (CMP-forming), mitochondrial (CLS)

Linked pathways:
Glycolysis via Dihydroxyacetone phosphate

Proteins:
Cardiolipin synthase (CMP-forming), mitochondrial (CLS, Q93YW7); Phosphatidate cytidylyltransferase 1 (CDS1, O04928); 1-acyl-sn-glycerol-3-phosphate acyltransferase 3 (LPAT3, Q9SYC8); Putative dual specificity protein phosphatase DSP8 (AT2G35680, Q9ZQP1); glycerol-3-phosphate acyltransferase 1 (GPAT1, Q9SHJ5); CDP-diacylglycerol--glycerol-3-phosphate 3-phosphatidyltransferase 1, chloroplastic (PGP1, O80952); Glycerol-3-phosphate dehydrogenase [NAD(+)] 1, chloroplastic (DHAPRD, Q9SCX9)

Metabolites:
CDP-DG(18:0/18:0); CDP-DG(20:1(11Z)/22:0); CL(18:0/18:0/20:1(11Z)/22:0); Coenzyme A; Cytidine monophosphate; Cytidine triphosphate; Dihydroxyacetone phosphate; Glycerol 3-phosphate; Hydrogen Ion; LPA(18:0/0:0); NAD; NADH; PA(18:0/18:0); PG(18:0/18:0); PGP(18:0/18:0); Phosphate; Pyrophosphate; Stearoyl-CoA; Water

References:
PMID 22409430, PMID 22303259, PMID 9628582, PMID 27862469, PMID 14593172, PMID 12897259, PMID 11130712, PMID 14993207, PMID 9085581, PMID 12068104, PMID 10617197